# Sulfur cycle - Neptunomonas japonica
KEGG pathway njp01320
Organism: Neptunomonas japonica (Prokaryotes > Bacteria > other Gammaproteobacteria > Neptunomonas)
The steps and any description are KEGG's general ones. This genome's genes are matched to them by orthology.
Only part of this genome's gene assignments is listed here.
Class: Pathway map

[Reactions]
Sulfate => Adenylyl sulfate. ATP + Sulfate <=> Diphosphate + Adenylyl sulfate (R00529, EC 2.7.7.4). Catalysed by sulfate adenylyltransferase subunit 1: cysNC (NEJAP_1029); sulfate adenylyltransferase subunit 2: cysD (NEJAP_1030).
3'-Phosphoadenylyl sulfate => Sulfite. Thioredoxin + 3'-Phosphoadenylyl sulfate <=> Thioredoxin disulfide + Sulfite + Adenosine 3',5'-bisphosphate (R02021, EC 1.8.4.8). Catalysed by phosphoadenosine phosphosulfate reductase: cysH (NEJAP_1034).
Sulfite => Hydrogen sulfide. Hydrogen sulfide + 3 NADP+ + 3 H2O <=> Sulfite + 3 NADPH + 3 H+ (R00858, EC 1.8.1.2). Catalysed by sulfite reductase (NADPH) hemoprotein beta-component: cysI (NEJAP_1032).
Thiosulfate => Sulfate. Thiosulfate + 5 H2O + 8 Ferricytochrome c <=> 2 Sulfate + 8 Ferrocytochrome c + 10 H+ (R10151). Catalysed by L-cysteine S-thiosulfotransferase: soxA1 (NEJAP_2234); L-cysteine S-thiosulfotransferase: soxX (NEJAP_2237); S-sulfosulfanyl-L-cysteine sulfohydrolase: soxB1 (NEJAP_2232); sulfane dehydrogenase subunit SoxC: soxC (NEJAP_2239); sulfur-oxidizing protein SoxY: NEJAP_2236; sulfur-oxidizing protein SoxZ: soxZ (NEJAP_2235); S-disulfanyl-L-cysteine oxidoreductase SoxD: NEJAP_2238.
Hydrogen sulfide => L-Cysteine. O-Acetyl-L-serine + Hydrogen sulfide <=> L-Cysteine + Acetate (R00897, EC 2.5.1.47). Catalysed by cysteine synthase: NEJAP_1002, NEJAP_3352.

[Modules complete in this genome]
Cysteine biosynthesis, serine => cysteine (M00021)
Sulfur oxidation, SOX system, thiosulfate => sulfate (M00595)
